Terpenoid backbone biosynthesis in Thalassolituus oleivorans MIL-1
Subsystem of Path2Models BMID000000142820, a genome-scale metabolic model of Thalassolituus oleivorans MIL-1. It holds 16 reactions and 14 genes.
The model assigns no subsystems; reactions are grouped by the KEGG pathway of their KEGG reaction, so a group may be only a fragment of its pathway. Arrows are two-way because the pipeline did not curate directions.

1. Acetyl-CoA:acetyl-CoA C-acetyltransferase, EC 2.3.1.16, 2.3.1.9
   CoA + acetoacetyl-CoA(4-) <=> 2 acetyl-CoA(4-)  (intracellular)
   Genes: TOL_RS03070 or TOL_RS03475 or TOL_RS05995 or TOL_RS17120

2. 1-Deoxy-D-xylulose-5-phosphate pyruvate-lyase (carboxylating), EC 2.2.1.7
   H(+) + pyruvate + D-glyceraldehyde 3-phosphate <=> CO(2) + 1-deoxy-D-xylulose 5-phosphate(2-)  (intracellular)
   Genes: dxs

3. 1-Deoxy-D-xylulose-5-phosphate isomeroreductase, EC 1.1.1.267
   H(+) + NADPH + 1-deoxy-D-xylulose 5-phosphate(2-) <=> 2-C-methyl-D-erythritol 4-phosphate(2-) + NADP(+)  (intracellular)
   Genes: ispC

4. CTP: 2-C-Methyl-D-erythritol 4-phosphate cytidylyltransferase, EC 2.7.7.60
   H(+) + diphosphate(3-) + 4-CDP-2-C-methyl-D-erythritol(2-) <=> H(+) + 2-C-methyl-D-erythritol 4-phosphate(2-) + CTP(3-)  (intracellular)
   Genes: ispD

5. dimethyallyl diphosphate:NADP+ oxidoreductase, EC 1.17.1.2
   Dimethylallyl diphosphate + H2O + NADP(+) <=> H(+) + NADPH + 1-hydroxy-2-methyl-2-(E)-butenyl 4-diphosphate  (intracellular)
   Genes: ispH

6. (E)-4-hydroxy-3-methylbut-2-en-1-yl-diphosphate:oxidized ferredoxin oxidoreductase (hydrating), EC 1.17.7.1
   H(+) + 2-C-methyl-D-erythritol 2,4-cyclic diphosphate(2-) + 2 reduced ferredoxin <=> 2 oxidized ferredoxin + H2O + 1-hydroxy-2-methyl-2-(E)-butenyl 4-diphosphate  (intracellular)
   Genes: ispG

7. R08210, EC 1.17.1.2
   Dimethylallyl diphosphate + H2O + NAD(+) <=> H(+) + NADH(2-) + 1-hydroxy-2-methyl-2-(E)-butenyl 4-diphosphate  (intracellular)
   Genes: ispH

8. isopentenyl-diphosphate:NAD(P)+ oxidoreductase, EC 1.17.1.2
   H2O + NADP(+) + Isopentenyl diphosphate <=> H(+) + NADPH + 1-hydroxy-2-methyl-2-(E)-butenyl 4-diphosphate  (intracellular)
   Genes: ispH

9. isopentenyl-diphosphate:NAD+ oxidoreductase, EC 1.17.1.2
   H2O + NAD(+) + Isopentenyl diphosphate <=> H(+) + NADH(2-) + 1-hydroxy-2-methyl-2-(E)-butenyl 4-diphosphate  (intracellular)
   Genes: ispH

10. ATP:4-(Cytidine 5'-diphospho)-2-C-methyl-D-erythritol 2-phosphotransferase, EC 2.7.1.148
   H(+) + 4-CDP-2-C-methyl-D-erythritol 2-phosphate + ADP <=> 4-CDP-2-C-methyl-D-erythritol(2-) + ATP  (intracellular)
   Genes: ispE

11. 2-Phospho-4-(cytidine 5'-diphospho)-2-C-methyl-D-erythritol CMP-lyase (cyclizing), EC 4.6.1.12
   4-CDP-2-C-methyl-D-erythritol 2-phosphate <=> 2-C-methyl-D-erythritol 2,4-cyclic diphosphate(2-) + CMP  (intracellular)
   Genes: ispF

12. GPPSYN-RXN, EC 2.5.1.1, 2.5.1.10, 2.5.1.29
   Dimethylallyl diphosphate + Isopentenyl diphosphate <=> Geranyl diphosphate + diphosphate(3-)  (intracellular)
   Genes: ispA

13. Geranyl-diphosphate:isopentenyl-diphosphate geranyltrans-transferase, EC 2.5.1.1, 2.5.1.10, 2.5.1.29
   Geranyl diphosphate + Isopentenyl diphosphate <=> diphosphate(3-) + Farnesyl diphosphate  (intracellular)
   Genes: ispA

14. (2E,6E)-farnesyl-diphosphate:isopentenyl-diphosphate cistransferase (adding 8 isopentenyl units), EC 2.5.1.31
   Farnesyl diphosphate + 8 Isopentenyl diphosphate <=> 8 diphosphate(3-) + Undecaprenyl diphosphate  (intracellular)
   Genes: TOL_RS11785

15. trans,trans-Farnesyl-diphosphate:isopentenyl-diphosphate farnesyltranstransferase, EC 2.5.1.29
   Farnesyl diphosphate + Isopentenyl diphosphate <=> diphosphate(3-) + Geranylgeranyl diphosphate  (intracellular)
   Genes: ispA

16. (2E,6E)-farnesyl-diphosphate:isopentenyl-diphosphate farnesyltranstransferase (adding 5 isopentenyl units), EC 2.5.1.90
   Farnesyl diphosphate + 5 Isopentenyl diphosphate <=> 5 diphosphate(3-) + all-trans-Octaprenyl diphosphate  (intracellular)
   Genes: TOL_RS13925

Genes: TOL_RS03070, TOL_RS03475, TOL_RS05995, TOL_RS17120, dxs, ispC, ispD, ispE, ispF, ispG, ispH, ispA, TOL_RS11785, TOL_RS13925